Porphyrin and chlorophyll metabolism in Helicobacter pylori HPAG1
Subsystem of 357544.13 (emmamglass/PATHGENN), a genome-scale metabolic model of Helicobacter pylori HPAG1. It holds 13 reactions and 14 genes.
The model file names no subsystems; reactions are grouped by the subsystem or pathway that their identifiers have in BiGG, VMH, KEGG or MetaCyc, so a group may be only a fragment of its pathway.
Gene identifiers with a prefix, such as stq:Spith_1491, appear to be sequence matches in KEGG and can belong to other species.

1. Magnesium-protoporphyrin IX chelatase, EC 6.6.1.1
   Mg + Protoporphyrin + H2O + ATP <=> Mg-protoporphyrin IX + ADP + Phosphate + 3 H+  (cytosol)
   Genes: stq:Spith_1491

2. Ferroxidase, Iron Ii:Oxygen Oxidoreductase, EC 1.16.3.1
   4 Fe2+ + O2 + 4 H+ <=> 4 fe3 + 2 H2O  (cytosol)
   Genes: saci:Sinac_7157

3. CobT, EC 2.4.2.21
   Dimethylbenzimidazole + Nicotinate ribonucleotide <=> alpha-Ribazole 5'-phosphate + H+ + Niacin  (cytosol)
   Genes: bpsa:BBU_1201

4. RXN-10642, EC 4.1.1.37
   UroporphyrinogenI + 4 H+ => CoproporphyrinogenI + 4 CO2  (cytosol)
   Genes: hpa:HPAG1_0585

5. S-Adenosyl-L-Methionine:Cobalt-Precorrin-5B (C1)-Methyltransferase, EC 2.1.1.195
   Cobalt-precorrin 5B + S-Adenosyl-L-methionine <=> Cobalt-precorrin 6 + S-Adenosyl-homocysteine + H+  (cytosol)
   Genes: pth:PTH_0951 or fpra:CG447_11805

6. FCLT, EC 4.99.1.1
   Protoporphyrin + Fe2+ <=> Heme + 2 H+  (cytosol)
   Genes: hpa:HPAG1_1016

7. Anaerobic Cobalt Chelatase, EC 4.99.1.3
   Co2+ + Sirohydrochlorin <=> Cobalt-precorrin 2 + 2 H+  (cytosol)
   Genes: kal:KALB_1452

8. (S)-4-Amino-5-oxopentanoate 4,5-aminomutase, EC 5.4.3.8
   L-Glutamate1-semialdehyde <=> 5-Aminolevulinate  (cytosol)
   Genes: hpa:HPAG1_0308

9. 5-Aminolevulinate hydro-lyase(adding 5-aminolevulinate and, EC 4.2.1.24
   2 5-Aminolevulinate => Porphobilinogen + 2 H2O + H+  (cytosol)
   Genes: hpa:HPAG1_0160

10. (4-[2-carboxyethyl]-3-[carboxymethyl]pyrrol-2-yl)methyltransferase (hydrolysing), EC 2.5.1.61, 4.3.1.8
   H2O + 4 Porphobilinogen => Hydroxymethylbilane + 4 NH3  (cytosol)
   Genes: hpa:HPAG1_0240

11. Hydroxymethylbilane hydro-lyase(cyclizing), EC 4.2.1.75
   Hydroxymethylbilane <=> H2O + UroporphyrinogenIII  (cytosol)
   Genes: hpa:HPAG1_1166

12. Uroporphyrinogen Iii Decarboxylase, EC 4.1.1.37
   UroporphyrinogenIII + 4 H+ => CoproporphyrinogenIII + 4 CO2  (cytosol)
   Genes: hpa:HPAG1_0585

13. Coproporphyrinogen-Iii:S-Adenosyl-L-Methionine Oxidoreductase(Decarboxylating), EC 1.3.98.3, 1.3.99.22
   2 S-Adenosyl-L-methionine + CoproporphyrinogenIII <=> ProtoporphyrinogenIX + 2 5'-Deoxyadenosine + 2 CO2 + 2 L-Methionine  (cytosol)
   Genes: hph:HPLT_06135 or hpa:HPAG1_0650